Alginate biosynthesis in an organism or community that the file does not name
Subsystem of SRR9205625.asm1 (Gibbons-Lab/2021_microbiome_course_data), a genome-scale metabolic model of an organism or community that the file does not name. It holds 4 reactions and 2 genes.
The model file names no subsystems; reactions are grouped by the subsystem or pathway that their identifiers have in BiGG, VMH, KEGG or MetaCyc, so a group may be only a fragment of its pathway.

- GDP-D-mannose + H2O + 2 NAD+ → GDP D mannuronate + 3 H+ + 2 NADH in the cytosol. GDP mannose 6 dehydrogenase, encoded by k141_72_50.
- 5 GDP D mannuronate [cytosol] + H2O [cytosol] → 5 GDP [cytosol] + 5 H+ [periplasm] + Prealginate KT2440 beta 1 4 linked copolymers of beta D mannuronic acid 5 units [periplasm]. Prealginate biosynthesis from KT2440, no gene assigned.
- 5 Acetyl-CoA [cytosol] + Prealginate KT2440 beta 1 4 linked copolymers of beta D mannuronic acid 5 units [periplasm] → Alginate 5 units of D mannuronate completelly acetylated [periplasm] + 5 CoA [cytosol]. O Acetylation of Alginate  5 units   acetyl coa dependent, encoded by k141_56_162.
- Alginate 5 units of D mannuronate completelly acetylated [periplasm] → Alginate 5 units of D mannuronate completelly acetylated [extracellular space]. Alginate secretion  AlgE dependent, no gene assigned.